Cardiolipin Biosynthesis CL(a-13:0/a-13:0/i-15:0/i-24:0) (SMP0043822, PW044726)

Organism: Homo sapiens
Category: Disease

Summary
Cardiolipin (CL) is an important component of the inner mitochondrial membrane where it constitutes about 20% of the total lipid composition. It is essential for the optimal function of numerous enzymes that are involved in mitochondrial energy metabolism. (Wikipedia) Cardiolipin biosynthesis occurs mainly in the mitochondria, but there also exists an alternative synthesis route for CDP-diacylglycerol that takes place in the endoplasmic reticulum. This second route may supplement this pathway. All membrane-localized enzymes are coloured dark green in the image. First, dihydroxyacetone phosphate (or glycerone phosphate) from glycolysis is used by the cytosolic enzyme glycerol-3-phosphate dehydrogenase [NAD(+)] to synthesize sn-glycerol 3-phosphate. Second, the mitochondrial outer membrane enzyme glycerol-3-phosphate acyltransferase esterifies an acyl-group to the sn-1 position of sn-glycerol 3-phosphate to form 1-acyl-sn-glycerol 3-phosphate (lysophosphatidic acid or LPA). Third, the enzyme 1-acyl-sn-glycerol-3-phosphate acyltransferase converts LPA into phosphatidic acid (PA or 1,2-diacyl-sn-glycerol 3-phosphate) by esterifying an acyl-group to the sn-2 position of the glycerol backbone. PA is then transferred to the inner mitochondrial membrane to continue cardiolipin synthesis. Fourth, magnesium-dependent phosphatidate cytidylyltransferase catalyzes the conversion of PA into CDP-diacylglycerol. Fifth, CDP-diacylglycerol--glycerol-3-phosphate 3-phosphatidyltransferase synthesizes phosphatidylglycerophosphate (PGP). Sixth, phosphatidylglycerophosphatase and protein-tyrosine phosphatase dephosphorylates PGP to form phosphatidylglycerol (PG). Last, cardiolipin synthase catalyzes the synthesis of cardiolipin by transferring a phosphatidyl group from a second CDP-diacylglycerol to PG. It requires a divalent metal cation cofactor. Newly synthesized cardiolipins undergo remodeling, a process carried out by the enzyme tafazzin. A mutated tafazzin gene disrupts this post-synthetic remodeling and causes Barth syndrome (BTHS), an X-linked human disease (PMID: 16973164). BTHS patients seem to lack acyl specificity and consequently, many potential cardiolipin species can exist (PMID: 16226238).

Proteins
Phosphatidate cytidylyltransferase 2 (CDS2, O95674); Cardiolipin synthase (CRLS1, Q9UJA2); CDP-diacylglycerol--glycerol-3-phosphate 3-phosphatidyltransferase, mitochondrial (PGS1, Q32NB8); Glycerol-3-phosphate acyltransferase 1, mitochondrial (GPAM, Q9HCL2); Glycerol-3-phosphate dehydrogenase [NAD(+)], cytoplasmic (GPD1, P21695); Phosphatidylglycerophosphatase and protein-tyrosine phosphatase 1 (PTPMT1, Q8WUK0); 1-acyl-sn-glycerol-3-phosphate acyltransferase epsilon (AGPAT5, Q9NUQ2)

Metabolites
Anteisotridecanoyl-CoA; CDP-DG(a-13:0/a-13:0); CDP-DG(i-15:0/i-24:0); CL(a-13:0/a-13:0/i-15:0/i-24:0); Coenzyme A; Cytidine monophosphate; Cytidine triphosphate; Dihydroxyacetone phosphate; Glycerol 3-phosphate; Hydrogen Ion; LPA(a-13:0/0:0); NAD; NADH; PA(a-13:0/a-13:0); PG(a-13:0/a-13:0); PGP(a-13:0/a-13:0); Phosphate; Pyrophosphate; Water

Reactions and transport
1. NADH + Dihydroxyacetone phosphate + Hydrogen Ion => NAD + Glycerol 3-phosphate; enzyme: Glycerol-3-phosphate dehydrogenase [NAD(+)], cytoplasmic (GPD1)
2. Anteisotridecanoyl-CoA + Glycerol 3-phosphate => Coenzyme A + LPA(a-13:0/0:0); enzyme: Glycerol-3-phosphate acyltransferase 1, mitochondrial (GPAM)
3. Anteisotridecanoyl-CoA + LPA(a-13:0/0:0) => Coenzyme A + PA(a-13:0/a-13:0); enzyme: 1-acyl-sn-glycerol-3-phosphate acyltransferase epsilon (AGPAT5)
4. Cytidine triphosphate + PA(a-13:0/a-13:0) => CDP-DG(a-13:0/a-13:0) + Pyrophosphate; enzyme: Phosphatidate cytidylyltransferase 2 (CDS2); EC 2.7.7.41
5. CDP-DG(a-13:0/a-13:0) + Glycerol 3-phosphate => Cytidine monophosphate + PGP(a-13:0/a-13:0); enzyme: CDP-diacylglycerol--glycerol-3-phosphate 3-phosphatidyltransferase, mitochondrial (PGS1); EC 2.7.8.5
6. Water + PGP(a-13:0/a-13:0) => Phosphate + PG(a-13:0/a-13:0); enzyme: Phosphatidylglycerophosphatase and protein-tyrosine phosphatase 1 (PTPMT1)
7. CDP-DG(i-15:0/i-24:0) + PG(a-13:0/a-13:0) => Cytidine monophosphate + CL(a-13:0/a-13:0/i-15:0/i-24:0); enzyme: Cardiolipin synthase (CRLS1)

Linked pathways
Glycolysis via Dihydroxyacetone phosphate

References
PMID 16678169, PMID 21173190, PMID 22409430, PMID 18238778, PMID 16460752, PMID 24549054, PMID 7772607, PMID 14702039, PMID 17974005